One subsystem of Generated from BioCyc Pathway/Genome Database (streppneumo/isp), a genome-scale metabolic model of an organism or community that the file does not name: 3 reactions.
The model file names no subsystems; reactions are grouped by the subsystem or pathway that their identifiers have in BiGG, VMH, KEGG or MetaCyc, so a group may be only a fragment of its pathway.

1. Thymidine:orthophosphate deoxyribosyltransferase
   phosphate: HO4P + thymidine: C10H14N2O5 <=> 2'-deoxy-alpha-D-ribose 1-phosphate: C5H9O7P + thymine: C5H6N2O2  (CCO-CYTOSOL)

2. Deoxycytidine aminohydrolase
   H2O: H2O + 2'-deoxycytidine: C9H13N3O4 => 2'-deoxyuridine: C9H12N2O5 + ammonia: H3N  (CCO-CYTOSOL)

3. deoxyuridine:orthophosphate 2-deoxy-D-ribosyltransferase
   2'-deoxyuridine: C9H12N2O5 + phosphate: HO4P => 2'-deoxy-alpha-D-ribose 1-phosphate: C5H9O7P + uracil: C4H4N2O2  (CCO-CYTOSOL)

Subsystem: pyrimidine deoxyribonucleosides degradation